Ether lipid metabolism in an organism or community that the file does not name
Subsystem of Salmonella_SEED_model (hariszaf/Salmonella-infantis-GEM), a genome-scale metabolic model of an organism or community that the file does not name. It holds 3 reactions and 2 genes.
The model file names no subsystems; reactions are grouped by the subsystem or pathway that their identifiers have in BiGG, VMH, KEGG or MetaCyc, so a group may be only a fragment of its pathway.

1. rxn07261 (rxn07261_c0), EC 2.7.8.1
   CMP + 2 H+ + Plasmenylethanolamine ⇌ CDPethanolamine + 1-Alkenyl-2-acylglycerol  (cytosol_0)
   Genes: fig|6666666.963724.peg.2430

2. CDPethanolamine 1 alkyl 2 acylglycerol ethanolaminephosphotransferase (rxn07100_c0), EC 2.7.8.1
   CDPethanolamine + 1-Alkyl-2-acylglycerol ⇌ CMP + 2 H+ + 1-Alkyl-2-acylglycerophosphoethanolamine  (cytosol_0)
   Genes: fig|6666666.963724.peg.2430

3. Acetyl-CoA:1-alkyl-sn-glycero-3-phosphate 2-O-acetyltransferase (rxn06386_c0), EC 2.3.1.105
   Acetyl-CoA + 1-Alkyl-sn-glycero-3-phosphate ⇌ CoA + 2-Acetyl-1-alkyl-sn-glycero-3-phosphate  (cytosol_0)
   Genes: fig|6666666.963724.peg.664

Genes: fig|6666666.963724.peg.2430, fig|6666666.963724.peg.664